AGORA2 Clostridium bolteae 90A9: genome-scale metabolic model of Clostridium bolteae 90A9 (version 2.01)
AGORA2 reconstructs the metabolism of human-associated microbes: drafts from KBase/ModelSEED refined with the DEMETER pipeline (Heinken et al. 2023, PMID 36658342).

The model has 1671 reactions, 1608 metabolites and 1829 genes. Metabolites by compartment: cytosol 1444, extracellular space 164.

Subsystems (reactions, genes):
- Exchange/demand reaction: 175, 119
- Transport, extracellular: 173, 341
- Glycerophospholipid metabolism: 167, 49
- Fatty acid synthesis: 111, 25
- Nucleotide interconversion: 58, 87
- Xenobiotics metabolism: 45, 35
- Glycolysis/gluconeogenesis: 37, 75
- Cell wall biosynthesis: 35, 28
- Arginine and proline metabolism: 31, 47
- Pentose and glucuronate interconversions: 30, 61
- Valine, leucine, and isoleucine metabolism: 28, 20
- Vitamin B12 metabolism: 28, 20
- Pentose phosphate pathway: 27, 81
- Starch and sucrose metabolism: 26, 31
- Pyruvate metabolism: 26, 44
- Folate metabolism: 25, 23
- NAD metabolism: 23, 21
- Fructose and mannose metabolism: 22, 63
- Methionine and cysteine metabolism: 21, 27
- Flavonoid, isoflavonoid, and polyphenol metabolism: 21, 19
- Purine catabolism: 20, 53
- Aminosugar metabolism: 20, 29
- Peptide metabolism: 19, 6
- Glycine, serine, alanine, and threonine metabolism: 19, 43
- Reactions with no subsystem: 18, 24
- Citric acid cycle: 17, 20
- Pyrimidine catabolism: 17, 14
- Lysine metabolism: 15, 17
- Ubiquinone and other terpenoid-quinone biosynthesis: 15, 2
- Histidine metabolism: 15, 16
- Terpenoid backbone biosynthesis: 15, 12
- Glyoxylate and dicarboxylate metabolism: 15, 28
- Vitamin B6 metabolism: 13, 8
- Phenylalanine metabolism: 13, 13
- Tryptophan metabolism: 12, 13
- Pyrimidine synthesis: 12, 26
- Propanoate metabolism: 11, 21
- Fatty acid oxidation: 11, 15
- Purine synthesis: 11, 15
- Vitamin B2 metabolism: 11, 19
- CoA synthesis: 10, 11
- Galactose metabolism: 10, 14
- Miscellaneous: 10, 22
- Alanine and aspartate metabolism: 10, 16
- Beta-alanine metabolism: 9, 10
- Tyrosine metabolism: 9, 22
- Butanoate metabolism: 9, 11
- Urea cycle: 9, 19
- Glutamate metabolism: 9, 18
- Inositol phosphate metabolism: 8, 5
- Sulfur metabolism: 8, 20
- Glutathione metabolism: 8, 10
- Thiamine metabolism: 8, 12
- N-glycan degradation: 7, 12
- Plant polysaccharide degradation: 7, 14
- Lipopolysaccharide biosynthesis: 6, 7
- Sphingolipid metabolism: 5, 9
- Heme synthesis: 5, 4
- Nucleotide sugar metabolism: 5, 8
- O-glycan degradation: 5, 5
- Ascorbate and aldarate metabolism: 4, 5
- Aminobenzoate degradation: 4, 4
- Methane metabolism: 4, 11
- Nucleotide salvage pathway: 4, 3
- Drug metabolism: 4, 2
- Cholesterol metabolism: 4, 4
- Squalene and cholesterol synthesis: 4, 6
- Vitamin A metabolism: 4, 11
- Unassigned: 4, 7
- Zeatin biosynthesis: 3, 2
- Xylene degradation: 3, 2
- Tropane, piperidine and pyridine alkaloid biosynthesis: 3, 2
- Biotin metabolism: 3, 10
- Benzoate degradation: 3, 5
- Toluene degradation: 3, 2
- Geraniol degradation: 3, 6
- Isoquinoline alkaloid biosynthesis: 3, 6
- Others: 3, 3
- Tetrahydrobiopterin metabolism: 2, 7
- Atrazine degradation: 2, 1
- Steroid metabolism: 2, 3
- Polyketide sugar unit biosynthesis: 2, 5
- Bile acid metabolism: 2, 5
- tRNA Charging: 2, 1
- Bile acid synthesis: 2, 8
- Biosynthesis of siderophore group nonribosomal peptides: 2, 2
- Histone phosphorylation: 2, 2
- Limonene and pinene degradation: 2, 1
- Naphthalene degradation: 2, 4
- Selenoamino acid metabolism: 2, 2
- ROS detoxification: 2, 2
- Taurine and hypotaurine metabolism: 2, 2
- D-Arginine and D-ornithine metabolism: 2, 1
- Carbon fixation pathways in prokaryotes: 1, 1
- Phosphonate and phosphinate metabolism: 1, 1
- Nicotine degradation: 1, 1
- Heparan sulfate degradation: 1, 4
- Nitrogen metabolism: 1, 1
- Glycosphingolipid metabolism: 1, 5
- Primary amine metabolism: 1, 2
- Oxalate metabolism: 1, 1
- Cyanoamino acid metabolism: 1, 1
- Oxidative phosphorylation: 1, 3
- Porphyrin and chlorophyll metabolism: 1, 1
- Lipoate metabolism: 1, 2
- Carbon fixation in photosynthetic organisms: 1, 2